One subsystem of Path2Models BMID000000141570, a genome-scale metabolic model of Methylobacterium nodulans (strain ORS2060 / LMG 21967): 2 reactions.
The model assigns no subsystems; reactions are grouped by the KEGG pathway of their KEGG reaction, so a group may be only a fragment of its pathway. Arrows are two-way because the pipeline did not curate directions.

1. geranyl-diphosphate diphosphate-lyase [(3S)-linalool-forming], EC 4.2.3.-, 4.2.3.25
   Geranyl diphosphate + H2O ⇌ diphosphate(3-) + (S)-linalool  (intracellular)

2. geranyl-diphosphate diphosphate-lyase [(3R)-linalool-forming], EC 4.2.3.26
   Geranyl diphosphate + H2O ⇌ diphosphate(3-) + (R)-linalool  (intracellular)

Subsystem: Monoterpenoid biosynthesis